AGORA2 Streptococcus mutans M230: Beta-alanine metabolism
Organism: Streptococcus mutans M230
4 reactions and 7 genes.

1. beta-Alanyl-CoA cmmonia-lyase (BACOAAL)
   beta-Alanyl-CoA ⇌ proton + Ammonium + acryloyl-CoA(4-)  (cytosol)
   Genes: WP_002269501.1 or SMU108_RS05095

2. beta-Alanyl-N(pai)-methyl-L-histidine hydrolase (BAMHH)
   Anserine + Water ⇌ 3-Methylhistidine + beta-alanine  (cytosol)
   Genes: SMU108_RS08885

3. N-(D-1-carboxyethyl)-beta-alanine:NAD+ oxidoreductase(beta-alanine-forming) (CEBALAOR)
   beta-Alanopine + Water + Nicotinamide adenine dinucleotide ⇌ beta-alanine + proton + Nicotinamide adenine dinucleotide - reduced + Pyruvate  (cytosol)
   Genes: I6L88_RS04590 [WP_002262814.1] or SMU108_RS04285

4. N-Acetyl-beta-alanine amidohydrolase (NABALAAH)
   Water + N-Acetyl-beta-alanine ⇌ Acetate + beta-alanine  (cytosol)
   Genes: WP_019313088.1 or SMU108_RS00455